Drug metabolism - cytochrome P450 in Lacticaseibacillus rhamnosus
Subsystem of Lactobacillus rhamnosus strain 214_LRHA (Tjmoutinho/Lactobacillus), a genome-scale metabolic model of Lacticaseibacillus rhamnosus. It holds 3 reactions and 2 genes.
The model file names no subsystems; reactions are grouped by the subsystem or pathway that their identifiers have in BiGG, VMH, KEGG or MetaCyc, so a group may be only a fragment of its pathway.

1. 4-hydroxy-5-phenyltetrahydro-1,3-oxazin-2-one:NAD+ oxidoreductase, EC 1.1.1.1
   NAD + 4-Hydroxy-5-phenyltetrahydro-1,3-oxazin-2-one <=> NADH + H+ + 5-Phenyl-1,3-oxazinane-2,4-dione  (cytosol)
   Genes: 47715__SBML_DOTfSBML_DOT__peg_._2109 or 47715__SBML_DOTfSBML_DOT__peg_._478

2. alcophosphamide:NAD+ oxidoreductase, EC 1.1.1.1
   NADH + H+ + Aldophosphamide <=> NAD + Alcophosphamide  (cytosol)
   Genes: 47715__SBML_DOTfSBML_DOT__peg_._2109 or 47715__SBML_DOTfSBML_DOT__peg_._478

3. 2-phenyl-1,3-propanediol monocarbamate:NAD+ oxidoreductase, EC 1.1.1.1
   NAD + 2-Phenyl-1,3-propanediol monocarbamate <=> NADH + H+ + 3-Carbamoyl-2-phenylpropionaldehyde  (cytosol)
   Genes: 47715__SBML_DOTfSBML_DOT__peg_._2109 or 47715__SBML_DOTfSBML_DOT__peg_._478

Genes: 47715__SBML_DOTfSBML_DOT__peg_._2109, 47715__SBML_DOTfSBML_DOT__peg_._478